A KEGG organism pathway
Organism: Clostridium sp. OS1-26 (Prokaryotes > Bacteria > Clostridia > Clostridium)
Derived from the reference map by orthology, which does not show that the pathway is active here.
Only part of this genome's gene assignments is listed here.

## Genes
- htpG (RCG18_25800): molecular chaperone HtpG [K04079]
- RCG18_17530: Hsp20 family protein [K13993]

The pathway described above: Protein processing in endoplasmic reticulum - Clostridium sp. OS1-26
KEGG pathway cloo04141
Class: Genetic Information Processing > Folding, sorting and degradation
